Starch metabolism in an organism or community that the file does not name
Subsystem of B_xylanisolvens (behzadk/ParaGEM), a genome-scale metabolic model of an organism or community that the file does not name. It holds 3 reactions and 2 genes.
The model file names no subsystems; reactions are grouped by the subsystem or pathway that their identifiers have in BiGG, VMH, KEGG or MetaCyc, so a group may be only a fragment of its pathway.

1. Starch hydrolysis by alpha-1,4-amylase and alpha-1,6 pullulanase
   499 H2O + Starch n=1200 repeat units (300 repeat units amylose, 900 repeat units amylopectin, corresponds to potatoe starch) -> 100 D-Glucose + 100 Maltose + 300 Maltotriose  (extracellular space)
   Genes: EIY84354_1 and EIY85602_1

2. Amylose hydrolysis by alpha-1,4-amylase
   199 H2O + Amylose (n=300 repeat units, alpha-1,4-glc) -> 100 D-Glucose + 100 Maltose  (extracellular space)
   Genes: EIY85602_1

3. Pullulane hydrolysis by alpha-1,6 pullulanase and ?
   399 H2O + Pullulan (n=1200 repeat units, alpha-1,4 and alph-1,6 bounds) -> 400 Maltotriose  (extracellular space)
   Genes: EIY84354_1

Genes: EIY84354_1, EIY85602_1